Histidine metabolism in Escherichia coli 179550
Subsystem of AGORA2 Escherichia coli 179550, a genome-scale metabolic model of Escherichia coli 179550, version 2.01. It holds 16 reactions and 18 genes.

1. ATP phosphoribosyltransferase, EC 2.4.2.17
   ATP + 5-Phospho-alpha-D-ribose 1-diphosphate → Diphosphate + 1-(5-Phosphoribosyl)-ATP  (cytosol)
   Genes: 1116109.3.2451_1.peg
   MetaNetX MNXR68424

2. phosphoribosyl-ATP pyrophosphatase, EC 3.6.1.31
   H2O + 1-(5-Phosphoribosyl)-ATP → H+ + Diphosphate + 1-(5-Phosphoribosyl)-AMP  (cytosol)
   Genes: 1116109.3.2458_5_4.peg
   MetaNetX MNXR4426

3. phosphoribosyl-AMP cyclohydrolase, EC 3.5.4.19
   H2O + 1-(5-Phosphoribosyl)-AMP → 1-(5-Phosphoribosyl)-5-[(5-phosphoribosylamino)methylideneamino]imidazole-4-carboxamide  (cytosol)
   Genes: 1116109.3.2458_5_4.peg
   MetaNetX MNXR4424

4. 1-(5-phosphoribosyl)-5-[(5-phosphoribosylamino)methylideneamino)imidazole-4-carboxamide isomerase, EC 5.3.1.16
   1-(5-Phosphoribosyl)-5-[(5-phosphoribosylamino)methylideneamino]imidazole-4-carboxamide ⇌ 5-[(5-phospho-1-deoxyribulos-1-ylamino)methylideneamino]-1-(5-phosphoribosyl)imidazole-4-carboxamide  (cytosol)
   Genes: 1116109.3.2456_6.peg
   MetaNetX MNXR4439

5. Imidazole-glycerol-3-phosphate synthase, EC 2.4.2.-
   L-glutamine + 5-[(5-phospho-1-deoxyribulos-1-ylamino)methylideneamino]-1-(5-phosphoribosyl)imidazole-4-carboxamide → 5-Amino-1-(5-Phospho-D-ribosyl)imidazole-4-carboxamide + D-erythro-1-(Imidazol-4-yl)glycerol 3-phosphate + L-glutamate + H+  (cytosol)
   Genes: 1116109.3.2455_7.peg
   MetaNetX MNXR31741

6. imidazoleglycerol-phosphate dehydratase, EC 4.2.1.19
   D-erythro-1-(Imidazol-4-yl)glycerol 3-phosphate → H2O + 3-(Imidazol-4-yl)-2-oxopropyl phosphate  (cytosol)
   Genes: 1116109.3.2454_11_8.peg
   MetaNetX MNXR3090

7. Histidinol-phosphate aminotransferase (EC 2.6.1.9)
   2-Oxoglutarate + L-Histidinol phosphate ⇌ L-glutamate + 3-(Imidazol-4-yl)-2-oxopropyl phosphate  (cytosol)
   Genes: 1116109.3.2453_9.peg
   MetaNetX MNXR31722

8. formimidoylglutamase, EC 3.5.3.8
   N-Formimidoyl-L-glutamate + H2O + H+ → Formamide + L-glutamate  (cytosol)
   Genes: EC179550_RS23980
   MetaNetX MNXR33152

9. histidinol-phosphatase, EC 3.1.3.15
   H2O + L-Histidinol phosphate → L-Histidinol + phosphate  (cytosol)
   Genes: 1116109.3.2454_11_8.peg
   MetaNetX MNXR2969

10. histidinol dehydrogenase, EC 1.1.1.23
   H2O + L-Histidinol + 2 NAD+ → 3 H+ + L-histidine + 2 NADH  (cytosol)
   Genes: 1116109.3.2452_15.peg
   MetaNetX MNXR2968

11. Histidine Decarboxylase, EC 4.1.1.22, 4.1.1.28
   H+ + L-histidine → CO2 + Histamine  (cytosol)
   Genes: WP_001388743.1 or EC179550_RS23780
   Rhea 20843; KEGG R01167; MetaNetX MNXR100581

12. L-histidinol:NAD+ oxidoreductase
   L-Histidinol + NAD+ ⇌ H+ + L-Histidinal + NADH  (cytosol)
   Genes: (EC179550_RS13130 or WP_001356062.1) or (EC179550_RS13130 or WP_001356062.1)
   MetaNetX MNXR58251

13. L-histidinal:NAD+ oxidoreductase
   H2O + L-Histidinal + NAD+ → 2 H+ + L-histidine + NADH  (cytosol)
   Genes: (EC179550_RS13130 or WP_001356062.1) or (WP_001356062.1 or EC179550_RS13130)
   MetaNetX MNXR59227

14. Imidazole Acetaldeyde Dehydrogenase, EC 1.2.1.3
   H2O + imidazole-4-acetaldehyde + NAD+ → 2 H+ + imidazol-4-ylacetate + NADH  (cytosol)
   Genes: WP_000153502.1 or WP_000115948.1 or WP_000183978.1 or WP_001075711.1
   Rhea 31062; KEGG R04065; MetaNetX MNXR95745

15. iad[c] amidohydrolase, EC 3.5.1.4
   H2O + Indole-3-acetamide → indole-3-acetate + Ammonium  (cytosol)
   Genes: EC179550_RS03575
   MetaNetX MNXR81679

16. N-Formyl-L-aspartate amidohydrolase
   H2O + N-Formyl-L-aspartate ⇌ L-aspartate + Formate  (cytosol)
   Genes: EC179550_RS11915

Genes: 1116109.3.2451_1.peg, EC179550_RS23980, WP_001388743.1, EC179550_RS23780, 1116109.3.2452_15.peg, EC179550_RS13130, WP_001356062.1, 1116109.3.2454_11_8.peg, 1116109.3.2453_9.peg, 1116109.3.2455_7.peg, WP_000153502.1, WP_000115948.1, WP_000183978.1, WP_001075711.1, EC179550_RS03575, EC179550_RS11915, 1116109.3.2458_5_4.peg, 1116109.3.2456_6.peg